Reactions with no subsystem in Escherichia coli str. K-12 substr. MG1655
Subsystem of iteration2_140601_ijo1366_netrxn_irreversible (dmccloskey/SBaaS), a genome-scale metabolic model of Escherichia coli str. K-12 substr. MG1655. It holds 3 reactions.

reaction | equation | compartment | EC | gene rule | PMID
E. coli biomass objective function (iJO1366) - WT - with 53.95 GAM estimate | 0.000223 Heme O [cytoplasm] + 0.411184 L-Valine [cytoplasm] + 0.092056 L-Histidine [cytoplasm] + 0.282306 L-Isoleucine [cytoplasm] + 0.18569 potassium [cytoplasm] + 0.437778 L-Leucine [cytoplasm] + 3e-06 lipoate (protein bound) [cytoplasm] + 0.333448 L-Lysine [cytoplasm] + 2e-06 Biotin [cytoplasm] + 3.1e-05 Malonyl-CoA [cytoplasm] + 0.000223 Siroheme [cytoplasm] + 0.008253 magnesium [cytoplasm] + 0.000223 5,10-Methylenetetrahydrofolate [cytoplasm] + 0.000658 Mn2+ [cytoplasm] + 0.000223 Enterochelin [cytoplasm] + 7e-06 Molybdate [cytoplasm] + 0.004952 Calcium [cytoplasm] + 7e-06 molybdopterin cytosine dinucleotide [cytoplasm] + 7e-06 molybdopterin guanine dinucleotide [cytoplasm] + 0.000223 Menaquinol 8 [cytoplasm] + 0.001787 Nicotinamide adenine dinucleotide [cytoplasm] + 0.012379 Ammonium [cytoplasm] + 4.5e-05 Nicotinamide adenine dinucleotide - reduced [cytoplasm] + 0.004439 Phosphatidylglycerol (dihexadec-9-enoyl, n-C16:1) [cytoplasm] + 0.000112 Nicotinamide adenine dinucleotide phosphate [cytoplasm] + 0.000223 chorismate [cytoplasm] + 0.000335 Nicotinamide adenine dinucleotide phosphate - reduced [cytoplasm] + 0.000223 5-Methyltetrahydrofolate [cytoplasm] + 0.000307 nickel [cytoplasm] + 0.012366 phosphatidylethanolamine (dihexadecanoyl, n-C16:0) [cytoplasm] + 0.009618 phosphatidylethanolamine (dihexadec-9enoyl, n-C16:1) [cytoplasm] + 0.006388 Fe2+ [cytoplasm] + 0.004957 phosphatidylethanolamine (dioctadec-11-enoyl, n-C18:1) [cytoplasm] + 0.004952 Chloride [cytoplasm] + 0.005707 Phosphatidylglycerol (dihexadecanoyl, n-C16:0) [cytoplasm] + 0.000279 Acetyl-CoA [cytoplasm] + 0.002288 Phosphatidylglycerol (dioctadec-11-enoyl, n-C18:1) [cytoplasm] + 0.000223 2-Demethylmenaquinol 8 [cytoplasm] + 0.180021 L-Phenylalanine [cytoplasm] + 0.133993 L-Tyrosine [cytoplasm] + 0.000223 Protoheme [cytoplasm] + 0.007428 Fe3+ [cytoplasm] + 0.214798 L-Proline [cytoplasm] + 0.00118 cardiolipin (tetraoctadec-11-enoyl, n-C18:1) [periplasm] + 0.03327 Putrescine [cytoplasm] + 0.000223 Pyridoxal 5'-phosphate [cytoplasm] + 0.000223 Ubiquinol-8 [cytoplasm] + 0.000223 10-Formyltetrahydrofolate [cytoplasm] + 0.000223 Riboflavin [cytoplasm] + 0.004126 Sulfate [cytoplasm] + 0.209684 L-Serine [cytoplasm] + 0.255712 L-Glutamine [cytoplasm] + 2.5e-05 [2Fe-2S] iron-sulfur cluster [cytoplasm] + 2.4e-05 Co2+ [cytoplasm] + 0.000248 [4Fe-4S] iron-sulfur cluster [cytoplasm] + 0.499149 L-Alanine [cytoplasm] + 0.006744 Spermidine [cytoplasm] + 9.8e-05 Succinyl-CoA [cytoplasm] + 0.000223 5,6,7,8-Tetrahydrofolate [cytoplasm] + 0.000223 Thiamine diphosphate [cytoplasm] + 0.255712 L-Glutamate [cytoplasm] + 0.000223 S-Adenosyl-L-methionine [cytoplasm] + 0.129799 CTP [cytoplasm] + 0.28742 L-Arginine [cytoplasm] + 0.246506 L-Threonine [cytoplasm] + 0.234232 L-Asparagine [cytoplasm] + 5.5e-05 Undecaprenyl diphosphate [cytoplasm] + 54.12 ATP [cytoplasm] + 0.000116 bis-molybdopterin guanine dinucleotide [cytoplasm] + 0.595297 Glycine [cytoplasm] + 0.000324 Zinc [cytoplasm] + 0.005381 two linked disacharide tetrapeptide murein units (uncrosslinked, middle of chain) [periplasm] + 0.000223 Flavin adenine dinucleotide oxidized [cytoplasm] + 0.008151 core oligosaccharide lipid A [extracellular] + 0.055234 L-Tryptophan [cytoplasm] + 0.002944 cardiolipin (tetrahexadecanoyl, n-C16:0) [periplasm] + 0.00229 cardiolipin (tetrahexadec-9-enoyl, n-C16:1) [periplasm] + 0.000168 Coenzyme A [cytoplasm] + 0.001345 two linked disacharide tripeptide murein units (uncrosslinked, middle of chain) [periplasm] + 0.000605 two disacharide linked murein units, tripeptide crosslinked tetrapeptide (A2pm->D-ala) (middle of chain) [periplasm] + 0.088988 L-Cysteine [cytoplasm] + 0.000674 Cu2+ [cytoplasm] + 0.149336 L-Methionine [cytoplasm] + 0.005448 two disacharide linked murein units, tetrapeptide corsslinked tetrapeptide (A2pm->D-ala) (middle of chain) [periplasm] + 0.024805 dATP [cytoplasm] + 0.012747 phosphatidylethanolamine (dioctadec-11-enoyl, n-C18:1) [periplasm] + 0.025612 dCTP [cytoplasm] + 0.000673 three disacharide linked murein units (tetrapeptide crosslinked tetrapeptide (A2pm->D-ala) & tetrapeptide corsslinked tetrapeptide (A2pm->D-ala)) (middle of chain) [periplasm] + 0.025612 dGTP [cytoplasm] + 0.024732 phosphatidylethanolamine (dihexadec-9enoyl, n-C16:1) [periplasm] + 0.024805 dTTP [cytoplasm] + 0.031798 phosphatidylethanolamine (dihexadecanoyl, n-C16:0) [periplasm] + 0.004892 Phosphatidylglycerol (dihexadecanoyl, n-C16:0) [periplasm] + 0.234232 L-Aspartate [cytoplasm] + 0.003805 Phosphatidylglycerol (dihexadec-9-enoyl, n-C16:1) [periplasm] + 0.001961 Phosphatidylglycerol (dioctadec-11-enoyl, n-C18:1) [periplasm] + 0.000223 Adenosylcobalamin [cytoplasm] + 0.140101 UTP [cytoplasm] + 0.154187 Glycogen [cytoplasm] + 0.000223 Reduced glutathione [cytoplasm] + 0.209121 GTP [cytoplasm] + 48.7529 H2O [cytoplasm] => 53.95 ADP [cytoplasm] + 53.95 H+ [cytoplasm] + 53.9459 Phosphate [cytoplasm] + 0.749831 Diphosphate [cytoplasm] | several | - | - | -
COtpp | carbon monoxide [cytoplasm] => carbon monoxide [periplasm] | several | - | - | -
COtex | carbon monoxide [periplasm] => carbon monoxide [extracellular] | several | - | - | -